A KEGG organism pathway
Organism: Sulfolobus sp. S-194 (Prokaryotes > Archaea > Thermoproteota > Sulfolobus)
Projected from a reference pathway through KEGG orthologs, so not all of it need apply to this organism.
Only part of this genome's gene assignments is listed here.

Reaction sequence 1 (genes listed for only part of it)
Step 1: Glycine + Lipoylprotein => [Protein]-S8-aminomethyldihydrolipoyllysine + CO2. Reaction R03425.
Step 2: [Protein]-S8-aminomethyldihydrolipoyllysine + Tetrahydrofolate <=> Dihydrolipoylprotein + 5,10-Methylenetetrahydrofolate + Ammonia (R04125, EC 2.1.2.10). Catalysed by glycine cleavage system T protein (aminomethyltransferase): gcvT (EWF20_08205).
Step 3: Dihydrolipoylprotein <=> Lipoylprotein. Dihydrolipoylprotein + NAD+ <=> Lipoylprotein + NADH + H+ (R03815, EC 1.8.1.4). Catalysed by dihydrolipoyl dehydrogenase: EWF20_04820, EWF20_09525, EWF20_11975, EWF20_12065.
Step 4: From the substrate of step 2: Glycine + Tetrahydrofolate => Ammonia + 5,10-Methylenetetrahydrofolate. Glycine + Tetrahydrofolate + NAD+ <=> 5,10-Methylenetetrahydrofolate + Ammonia + CO2 + NADH + H+ (R01221, EC 1.4.1.27). Catalysed by dihydrolipoyl dehydrogenase: EWF20_04820, EWF20_09525, EWF20_11975, EWF20_12065; glycine cleavage system T protein (aminomethyltransferase): gcvT; glycine cleavage system H protein: gcvH (EWF20_08200), EWF20_12145, EWF20_12150.

Further reactions
- Enzyme N6-(dihydrolipoyl)lysine <=> Enzyme N6-(lipoyl)lysine. Enzyme N6-(dihydrolipoyl)lysine + NAD+ <=> Enzyme N6-(lipoyl)lysine + NADH + H+ (R07618, EC 1.8.1.4). Catalysed by dihydrolipoyl dehydrogenase: EWF20_04820, EWF20_09525, EWF20_11975, EWF20_12065.
- (R)-Lipoate => Lipoyl-AMP. ATP + (R)-Lipoate <=> Diphosphate + Lipoyl-AMP (R07770, EC 6.3.1.20). Catalysed by lipoate---protein ligase: EWF20_08125.
- Octanoic acid => [Lipoyl-carrier protein E2]-N6-octanoyl-L-lysine. ATP + Octanoic acid + Lipoyl-carrier protein E2 <=> [Lipoyl-carrier protein E2]-N6-octanoyl-L-lysine + AMP + Diphosphate (R12429, EC 6.3.1.20). Catalysed by lipoate---protein ligase: EWF20_08125.
- (R)-Lipoate => Lipoylprotein. ATP + (R)-Lipoate + Glycine cleavage system H <=> Lipoylprotein + AMP + Diphosphate (R12433, EC 6.3.1.20). Catalysed by lipoate---protein ligase: EWF20_08125.
- Dihydrolipoate => Dihydrolipoyl-AMP. ATP + Dihydrolipoate <=> Dihydrolipoyl-AMP + Diphosphate (R12434). Catalysed by lipoate---protein ligase: EWF20_08125.
- (R)-Lipoate => Enzyme N6-(lipoyl)lysine. ATP + (R)-Lipoate + Lipoyl-carrier protein E2 <=> Enzyme N6-(lipoyl)lysine + AMP + Diphosphate (R12449, EC 6.3.1.20). Catalysed by lipoate---protein ligase: EWF20_08125.

The pathway described above: Lipoic acid metabolism - Sulfolobus sp. S-194
KEGG pathway sull00785
Class: Metabolism > Metabolism of cofactors and vitamins

Modules complete in this genome
- Pyruvate oxidation, pyruvate => acetyl-CoA (M00307)
